One subsystem of NT5052 (franciscozorrilla/melanie_screen_GEMs), a genome-scale metabolic model of an organism or community that the file does not name: 87 reactions and 81 genes.
The model file names no subsystems; reactions are grouped by the subsystem or pathway that their identifiers have in BiGG, VMH, KEGG or MetaCyc, so a group may be only a fragment of its pathway.

reaction | equation | compartment | EC | gene rule | PMID
S-Propane-1,2-diol facilitated transport | (S)-Propane-1,2-diol [extracellular space] <=> (S)-Propane-1,2-diol [cytosol] | several | - | - | -
Lacaldehyde reductase (S-propane-1,2-diol forming) | H+ + L-Lactaldehyde + NADH <=> (S)-Propane-1,2-diol + NAD+ | cytosol | 1.1.1.77 | NZ_JADNLF010000017_1_23 | -
2hh24dd hydratase | H2O + 2-Hydroxyhepta-2-4-dienedioate => 2,4-Dihydroxyhept-2-enedioate | cytosol | - | - | -
2,4-dihydroxyhept-2-ene-1,7-dioic acid aldolase | 2,4-Dihydroxyhept-2-enedioate => Pyruvate + Succinic semialdehyde | cytosol | 4.1.2.52 | - | -
5-dehydro-D-gluconate reductase | 5-Dehydro-D-gluconate + H+ + NADPH <=> D-Gluconate + NADP+ | cytosol | 1.1.1.69 | NZ_JADNLF010000001_1_146 | -
Arabinose-5-phosphate isomerase | D-Ribulose 5-phosphate <=> D-Arabinose 5-phosphate | cytosol | 5.3.1.13 | NZ_JADNLF010000001_1_5 | -
N-acetylmuramate 6-phosphate hydrolase | N-acetylmuramate 6-phosphate + H2O => N-Acetyl-D-glucosamine 6-phosphate + D-Lactate | cytosol | 4.2.1.126 | NZ_JADNLF010000005_1_99 | -
N-acetylglucosamine-6-phosphate deacetylase | N-Acetyl-D-glucosamine 6-phosphate + H2O => Acetate + D-Glucosamine 6-phosphate | cytosol | 3.5.1.25 | NZ_JADNLF010000004_1_185 or NZ_JADNLF010000018_1_14 | -
Glucosamine-6-phosphate deaminase | D-Glucosamine 6-phosphate + H2O => D-Fructose 6-phosphate + Ammonium | cytosol | 3.5.99.6 | NZ_JADNLF010000004_1_186 or NZ_JADNLF010000007_1_158 | -
D-fructose 6-phosphate phosphatase | D-Fructose 6-phosphate + H2O => D-Fructose + Phosphate | cytosol | - | NZ_JADNLF010000006_1_196 | -
Hexokinase (D-fructose:ATP) | ATP + D-Fructose => ADP + D-Fructose 6-phosphate + H+ | cytosol | 2.7.1.4 | NZ_JADNLF010000001_1_6 or NZ_JADNLF010000008_1_85 | -
Mannose-6-phosphate isomerase | D-Mannose 6-phosphate <=> D-Fructose 6-phosphate | cytosol | 5.3.1.8 | NZ_JADNLF010000001_1_105 or NZ_JADNLF010000003_1_243 or NZ_JADNLF010000004_1_148 or NZ_JADNLF010000011_1_20 | -
Xylose isomerase | D-Glucose <=> D-Fructose | cytosol | 5.3.1.5 | NZ_JADNLF010000003_1_99 | -
N-acetylmannosamine 6-phosphate epimerase | N-Acetyl-D-mannosamine 6-phosphate <=> N-Acetyl-D-glucosamine 6-phosphate | cytosol | 5.1.3.9 | - | -
N-Acetylneuraminate lyase | N-Acetylneuraminate => N-Acetyl-D-mannosamine + Pyruvate | cytosol | 4.1.3.3 | - | -
N-acetyl-D-mannosamine kinase | N-Acetyl-D-mannosamine + ATP => N-Acetyl-D-mannosamine 6-phosphate + ADP + H+ | cytosol | 2.7.1.60 | - | -
Alcohol dehydrogenase (glycerol) | D-Glyceraldehyde + H+ + NADH <=> Glycerol + NAD+ | cytosol | 1.1.1.72 | NZ_JADNLF010000013_1_75 | -
Allantoate amidohydrolase | Allantoate + 2 H+ + 2 H2O => CO2 + 2 Ammonium + (-)-Ureidoglycolate | cytosol | 3.5.3.9 | - | -
Altronate hydrolase | D-Altronate => 2-Dehydro-3-deoxy-D-gluconate + H2O | cytosol | 4.2.1.7 | NZ_JADNLF010000011_1_38 | -
2-dehydro-3-deoxygluconokinase | 2-Dehydro-3-deoxy-D-gluconate + ATP => 2-Dehydro-3-deoxy-D-gluconate 6-phosphate + ADP + H+ | cytosol | 2.7.1.45 | NZ_JADNLF010000001_1_381 or NZ_JADNLF010000011_1_35 | -
L-fucose isomerase | D Arabinose <=> D-Ribulose | cytosol | 5.3.1.3 | NZ_JADNLF010000001_1_50 | -
L-arabinose isomerase | L-Arabinose <=> L-Ribulose | cytosol | 5.3.1.4 | NZ_JADNLF010000014_1_38 | -
L-ribulokinase (L-ribulose) | ATP + L-Ribulose => ADP + H+ + L-Ribulose 5-phosphate | cytosol | 2.7.1.16 | - | -
L-ribulose-phosphate 4-epimerase | L-Ribulose 5-phosphate <=> D-Xylulose 5-phosphate | cytosol | 5.1.3.4 | - | -
3,5-cyclic-nucleotide phosphodiesterase | H2O + Cyclic diguanosine monophosphate => H+ + 5-Phosphoguanylyl(3->5)guanosine | cytosol | - | NZ_JADNLF010000003_1_186 or NZ_JADNLF010000013_1_65 or NZ_JADNLF010000014_1_108 or NZ_JADNLF010000014_1_44 | -
Deoxyribokinase | ATP + Deoxyribose => 2-Deoxy-D-ribose 5-phosphate + ADP + H+ | cytosol | 2.7.1.15 | NZ_JADNLF010000012_1_54 | -
Deoxyribose-phosphate aldolase | 2-Deoxy-D-ribose 5-phosphate => Acetaldehyde + Glyceraldehyde 3-phosphate | cytosol | 4.1.2.4 | NZ_JADNLF010000001_1_29 | -
Tagatose-bisphosphate aldolase | D-Tagatose 1,6-biphosphate <=> Dihydroxyacetone phosphate + Glyceraldehyde 3-phosphate | cytosol | 4.1.2.40 | - | -
Alkaline phosphatase | Dihydroxyacetone phosphate + H2O => Dihydroxyacetone + Phosphate | cytosol | 3.1.3.2 | NZ_JADNLF010000005_1_58 | -
Dihydroxyacetone phosphotransferase | Dihydroxyacetone + Phosphoenolpyruvate => Dihydroxyacetone phosphate + Pyruvate | cytosol | 2.7.1.121 | NZ_JADNLF010000013_1_6 and NZ_JADNLF010000013_1_7 | -
Glycerol-3-phosphate dehydrogenase (NADP) | Glycerol 3-phosphate + NADP+ <=> Dihydroxyacetone phosphate + H+ + NADPH | cytosol | 1.1.1.94 | NZ_JADNLF010000015_1_39 | -
Rhamnulose-1-phosphate aldolase | L-Rhamnulose 1-phosphate <=> Dihydroxyacetone phosphate + L-Lactaldehyde | cytosol | 4.1.2.19 | NZ_JADNLF010000017_1_24 | -
Phosphopentomutase 2 (deoxyribose) | 2-Deoxy-D-ribose 1-phosphate <=> 2-Deoxy-D-ribose 5-phosphate | cytosol | 5.4.2.7 | - | -
D(-)-tartrate dehydratase | D-tartrate => H2O + Oxaloacetate | cytosol | 4.2.1.81 | NZ_JADNLF010000007_1_7 | -
Beta-fructofuranosidase | H2O + Sucrose 6-phosphate => D-Fructose + D-Glucose 6-phosphate | cytosol | 3.2.1.26 | NZ_JADNLF010000008_1_91 | -
Phosphoglucomutase | D-Glucose 1-phosphate <=> D-Glucose 6-phosphate | cytosol | 5.4.2.5 | NZ_JADNLF010000005_1_150 or NZ_JADNLF010000009_1_126 or NZ_JADNLF010000015_1_41 | -
Glycerol-3-phosphatase | Glycerol 3-phosphate + H2O => Glycerol + Phosphate | cytosol | 3.1.3.21 | NZ_JADNLF010000006_1_196 | -
A-galactosidase (melibiose) | H2O + Melibiose => D-Galactose + D-Glucose | cytosol | 3.2.1.22 | NZ_JADNLF010000001_1_52 or NZ_JADNLF010000008_1_2 or NZ_JADNLF010000015_1_19 | -
Galactokinase | ATP + D-Galactose <=> ADP + Alpha-D-Galactose 1-phosphate + H+ | cytosol | 2.7.1.6 | NZ_JADNLF010000004_1_151 | -
UDPglucose--hexose-1-phosphate uridylyltransferase | Alpha-D-Galactose 1-phosphate + UDPglucose <=> D-Glucose 1-phosphate + UDPgalactose | cytosol | 2.7.7.12 | - | -
UDPglucose 4-epimerase | UDPglucose <=> UDPgalactose | cytosol | 5.1.3.2 | NZ_JADNLF010000001_1_173 or NZ_JADNLF010000003_1_156 or NZ_JADNLF010000011_1_137 or NZ_JADNLF010000012_1_4 | -
Galactitol-1-phosphate dehydrogenase | Galactitol 1-phosphate + NAD+ <=> H+ + NADH + D-Tagatose 6-phosphate | cytosol | 1.1.1.251, 1.1.1. | - | -
Phosphofructokinase | ATP + D-Tagatose 6-phosphate => ADP + H+ + D-Tagatose 1,6-biphosphate | cytosol | 2.7.1.56 | NZ_JADNLF010000005_1_187 or NZ_JADNLF010000010_1_37 | -
Glucuronate isomerase (D-glucuronate) | D-Glucuronate <=> D-Fructuronate | cytosol | 5.3.1.12 | NZ_JADNLF010000003_1_79 | -
Glucuronate isomerase (D-galacturonate) | D-Galacturonate <=> D-Tagaturonate | cytosol | 5.3.1.12 | NZ_JADNLF010000003_1_79 | -
Tagaturonate reductase | D-Altronate + NAD+ <=> H+ + NADH + D-Tagaturonate | cytosol | 1.1.1.58 | NZ_JADNLF010000003_1_77 | -
Hydroxypyruvate reductase (NADH) | H+ + Hydroxypyruvate + NADH => (R)-Glycerate + NAD+ | cytosol | 1.1.1.81 | NZ_JADNLF010000001_1_161 or NZ_JADNLF010000003_1_279 or NZ_JADNLF010000003_1_301 or NZ_JADNLF010000012_1_67 | -
Tartronate semialdehyde reductase | 2-Hydroxy-3-oxopropanoate + H+ + NADH <=> (R)-Glycerate + NAD+ | cytosol | 1.1.1.60 | - | -
Ketoinositol reductase | Myo-Inositol + NADP+ <=> H+ + NADPH + 2-Inosose | cytosol | - | NZ_JADNLF010000002_1_66 or NZ_JADNLF010000006_1_153 | -
B-galactosidase | H2O + Lactose => D-Galactose + D-Glucose | cytosol | 3.2.1.23 | NZ_JADNLF010000001_1_127 or NZ_JADNLF010000005_1_112 or NZ_JADNLF010000009_1_115 | -
B-galactosidase | H2O + Lactose => D-Galactose + D-Glucose | periplasm | 3.2.1.23 | NZ_JADNLF010000005_1_112 or NZ_JADNLF010000010_1_76 | -
Lyxose isomerase | L-Lyxose => L-Xylulose | cytosol | 5.3.1.- | NZ_JADNLF010000017_1_26 | -
L-xylulokinase | ATP + L-Xylulose => ADP + H+ + L-Xylulose 5-phosphate | cytosol | 2.7.1.53 | - | -
L-xylulose 5-phosphate 3-epimerase | L-Xylulose 5-phosphate => L-Ribulose 5-phosphate | cytosol | 5.1.3.22 | - | -
2-Oxobutanoate formate lyase | 2-Oxobutanoate + CoA => Formate + Propanoyl-CoA | cytosol | 2.3.1.54 | NZ_JADNLF010000012_1_98 or NZ_JADNLF010000012_1_99 or (NZ_JADNLF010000012_1_98 and NZ_JADNLF010000012_1_99) | -
Pyruvate synthase | 2-Oxobutanoate + CoA + Ferredoxin (oxidized form 4:2) <=> CO2 + H+ + Propanoyl-CoA + Ferredoxin (reduced form 4:2) | cytosol | - | NZ_JADNLF010000004_1_158 and NZ_JADNLF010000004_1_160 and NZ_JADNLF010000004_1_161 | -
4-methyl-2-oxopentaoate dehydrogenase (ferredoxin) | 4-Methyl-2-oxopentanoate + CoA + Ferredoxin (oxidized form 4:2) <=> CO2 + H+ + Isovaleryl-CoA + Ferredoxin (reduced form 4:2) | cytosol | - | NZ_JADNLF010000004_1_158 and NZ_JADNLF010000004_1_160 and NZ_JADNLF010000004_1_161 | -
3-methyl-2-oxobutanoate dehydrogenase (ferredoxin) | 3-Methyl-2-oxobutanoate + CoA + Ferredoxin (oxidized form 4:2) <=> CO2 + H+ + Isobutyryl-CoA + Ferredoxin (reduced form 4:2) | cytosol | - | NZ_JADNLF010000004_1_158 and NZ_JADNLF010000004_1_160 and NZ_JADNLF010000004_1_161 | -
3-methyl-2-oxopentanoate dehydrogenase (ferredoxin) | (S)-3-Methyl-2-oxopentanoate + CoA + Ferredoxin (oxidized form 4:2) <=> CO2 + H+ + 2-Methylbutanoyl-CoA + Ferredoxin (reduced form 4:2) | cytosol | - | NZ_JADNLF010000004_1_158 and NZ_JADNLF010000004_1_160 and NZ_JADNLF010000004_1_161 | -
3-oxoacid CoA-transferase (Succinyl-CoA: 3-methylbutanoate) | Succinyl-CoA + 3-Methylbutanoic acid <=> Succinate + Isovaleryl-CoA | cytosol | - | - | -
Propanoyl-CoA: succinate CoA-transferase | Propanoyl-CoA + Succinate => Propionate (n-C3:0) + Succinyl-CoA | cytosol | 2.8.3.1 | NZ_JADNLF010000001_1_93 | -
Propionate kinase | ADP + Propanoyl phosphate <=> ATP + Propionate (n-C3:0) | cytosol | 2.7.2.15 | NZ_JADNLF010000005_1_59 | -
Methylmalonyl-CoA mutase | Succinyl-CoA => (S)-Methylmalonyl-CoA | cytosol | - | NZ_JADNLF010000015_1_24 | -
Methylmalonyl-CoA epimerase | (R)-Methylmalonyl-CoA <=> (S)-Methylmalonyl-CoA | cytosol | 5.1.99.1 | NZ_JADNLF010000006_1_150 | -
Methylmalonyl-CoA mutase | Succinyl-CoA => (R)-Methylmalonyl-CoA | cytosol | 5.4.99.2 | NZ_JADNLF010000015_1_24 | -
Phosphate acetyltransferase | Phosphate + Propanoyl-CoA => CoA + Propanoyl phosphate | cytosol | 2.3.1.8 | NZ_JADNLF010000005_1_60 | -
Phenylacetate-CoA ligase | ATP + CoA + Phenylacetic acid => AMP + Phenylacetyl-CoA + Diphosphate | cytosol | 6.2.1.30 | NZ_JADNLF010000003_1_181 | -
Phosphoglycolate phosphatase | 2-Phosphoglycolate + H2O => Glycolate + Phosphate | cytosol | 3.1.3.18 | NZ_JADNLF010000002_1_256 or NZ_JADNLF010000007_1_144 | -
Phosphomannomutase | D-Mannose 1-phosphate <=> D-Mannose 6-phosphate | cytosol | 5.4.2.8 | NZ_JADNLF010000002_1_119 or NZ_JADNLF010000003_1_243 or NZ_JADNLF010000011_1_81 | -
Mannose 6-phosphate phosphatase | H2O + D-Mannose 6-phosphate => D-Mannose + Phosphate | cytosol | - | NZ_JADNLF010000006_1_196 | -
Hexokinase (D-mannose:ATP) | ATP + D-Mannose => ADP + H+ + D-Mannose 6-phosphate | cytosol | 2.7.1.7 | - | -
L-rhamnose isomerase | L-Rhamnose <=> L-Rhamnulose | cytosol | 5.3.1.14 | NZ_JADNLF010000017_1_26 | -
Rhamnulokinase | ATP + L-Rhamnulose => ADP + H+ + L-Rhamnulose 1-phosphate | cytosol | 2.7.1.5 | NZ_JADNLF010000017_1_27 | -
Sucrose hydrolyzing enzyme | H2O + Sucrose => D-Fructose + D-Glucose | cytosol | 3.2.1.48 | NZ_JADNLF010000008_1_91 | -
Xylose isomerase | D-Xylose <=> D-Xylulose | cytosol | 5.3.1.5 | NZ_JADNLF010000003_1_99 | -
Xylulokinase | ATP + D-Xylulose => ADP + H+ + D-Xylulose 5-phosphate | cytosol | 2.7.1.17 | NZ_JADNLF010000003_1_100 | -
Amylomaltase (maltotriose) | Maltose + Maltotriose => D-Glucose + Maltotetraose | cytosol | 2.4.1.25 | NZ_JADNLF010000007_1_176 | -
Amylomaltase (maltotetraose) | Maltose + Maltotetraose => D-Glucose + Maltopentaose | cytosol | 2.4.1.25 | NZ_JADNLF010000007_1_176 | -
Amylomaltase (maltopentaose) | Maltose + Maltopentaose => D-Glucose + Maltohexaose | cytosol | 2.4.1.25 | NZ_JADNLF010000007_1_176 | -
Amylomaltase (maltohexaose) | Maltose + Maltohexaose => D-Glucose + Maltoheptaose | cytosol | 2.4.1.25 | NZ_JADNLF010000007_1_176 | -
Maltodextrin glucosidase (maltoheptaose) | H2O + Maltoheptaose => D-Glucose + Maltohexaose | cytosol | 3.2.1.20 | NZ_JADNLF010000001_1_52 | -
Maltodextrin glucosidase (maltohexaose) | H2O + Maltohexaose => D-Glucose + Maltopentaose | cytosol | 3.2.1.20 | NZ_JADNLF010000001_1_52 | -
Maltodextrin glucosidase (maltopentaose) | H2O + Maltopentaose => D-Glucose + Maltotetraose | cytosol | 3.2.1.74 | NZ_JADNLF010000001_1_52 | -
Maltodextrin glucosidase (maltotetraose) | H2O + Maltotetraose => D-Glucose + Maltotriose | cytosol | - | NZ_JADNLF010000001_1_52 or NZ_JADNLF010000006_1_145 | -
Maltodextrin glucosidase (maltotriose) | H2O + Maltotriose => D-Glucose + Maltose | cytosol | 3.2.1.20 | NZ_JADNLF010000001_1_52 or NZ_JADNLF010000006_1_145 | -
Ribose 5-phosphate phosphatase | H2O + Alpha-D-Ribose 5-phosphate => Phosphate + D-Ribose | cytosol | - | NZ_JADNLF010000006_1_196 | -
Ribokinase | ATP + D-Ribose => ADP + H+ + Alpha-D-Ribose 5-phosphate | cytosol | 2.7.1.15 | NZ_JADNLF010000001_1_33 or NZ_JADNLF010000001_1_381 or NZ_JADNLF010000012_1_54 | -

Subsystem: Alternate Carbon Metabolism